Valine, leucine and isoleucine biosynthesis - Lacticaseibacillus paracasei LC2W
KEGG pathway lce00290
Organism: Lacticaseibacillus paracasei LC2W (Prokaryotes > Bacteria > Bacilli > Lacticaseibacillus)
Projected from a reference pathway through KEGG orthologs, so not all of it need apply to this organism.
Class: Metabolism > Amino acid metabolism

Reactions
Pyruvate => (S)-2-Acetolactate. (S)-2-Acetolactate + CO2 <=> 2 Pyruvate (R00226, EC 2.2.1.6). Catalysed by acetolactate synthase I/II/III large subunit: LC2W_2016.
3-Methyl-2-oxobutanoic acid => L-Valine. L-Valine + 2-Oxoglutarate <=> 3-Methyl-2-oxobutanoic acid + L-Glutamate (R01214, EC 2.6.1.42). Catalysed by branched-chain amino acid aminotransferase: LC2W_2161.
2-Oxobutanoate => (S)-2-Aceto-2-hydroxybutanoate. Pyruvate + 2-Oxobutanoate <=> (S)-2-Aceto-2-hydroxybutanoate + CO2 (R08648, EC 2.2.1.6). Catalysed by acetolactate synthase I/II/III large subunit: LC2W_2016.
(S)-3-Methyl-2-oxopentanoic acid => L-Isoleucine. L-Isoleucine + 2-Oxoglutarate <=> (S)-3-Methyl-2-oxopentanoic acid + L-Glutamate (R02199, EC 2.6.1.42). Catalysed by branched-chain amino acid aminotransferase: LC2W_2161.
L-Threonine => 2-Oxobutanoate. L-Threonine <=> 2-Oxobutanoate + Ammonia (R00996, EC 4.3.1.19). Catalysed by threonine dehydratase: LC2W_2330.
L-Leucine <=> 4-Methyl-2-oxopentanoate. L-Leucine + 2-Oxoglutarate <=> 4-Methyl-2-oxopentanoate + L-Glutamate (R01090, EC 2.6.1.42). Catalysed by branched-chain amino acid aminotransferase: LC2W_2161.
